One subsystem of filtered-Reactions.tbl (DriesClose/Validation-PaRMMoSaHN), a genome-scale metabolic model of an organism or community that the file does not name: 16 reactions and 4 genes.

1. Adenosine aminohydrolase, EC 3.5.4.4
   H2O + H+ + Adenosine → NH3 + Inosine  (cytosol)
   Genes: KDHFCO_01595

2. inosine:phosphate alpha-D-ribosyltransferase, EC 2.4.2.1
   Phosphate + Inosine ⇌ Ribose 1-phosphate + HYXN  (cytosol)
   Genes: KDHFCO_08290

3. Deoxyinosine:orthophosphate ribosyltransferase, EC 2.4.2.2, 2.4.2.4
   Phosphate + Deoxyinosine ⇌ HYXN + deoxyribose-1-phosphate  (cytosol)
   Genes: KDHFCO_05560 or KDHFCO_08290

4. Deoxyguanosine:orthophosphate ribosyltransferase, EC 2.4.2.2, 2.4.2.4
   Phosphate + Deoxyguanosine ⇌ Guanine + deoxyribose-1-phosphate  (cytosol)
   Genes: KDHFCO_05560 or KDHFCO_08290

5. guanosine:phosphate alpha-D-ribosyltransferase, EC 2.4.2.1
   Phosphate + Guanosine ⇌ Ribose 1-phosphate + Guanine  (cytosol)
   Genes: KDHFCO_08290

6. D-Ribose 1,5-phosphomutase, EC 5.4.2.7, 2.7.5.6
   Ribose 1-phosphate ⇌ ribose-5-phosphate  (cytosol)
   Genes: KDHFCO_08300

7. Adenosine:phosphate alpha-D-ribosyltransferase, EC 2.4.2.1
   Phosphate + Adenosine ⇌ Adenine + Ribose 1-phosphate  (cytosol)
   Genes: KDHFCO_08290

8. Deoxyadenosine:orthophosphate ribosyltransferase, EC 2.4.2.1
   Phosphate + Deoxyadenosine ⇌ Adenine + deoxyribose-1-phosphate  (cytosol)
   Genes: KDHFCO_08290

9. deoxyuridine:orthophosphate 2-deoxy-D-ribosyltransferase, EC 2.4.2.2, 2.4.2.4
   Phosphate + Deoxyuridine ⇌ Uracil + deoxyribose-1-phosphate  (cytosol)
   Genes: KDHFCO_05560 or KDHFCO_08290

10. 2-Deoxy-D-ribose 1-phosphate 1,5-phosphomutase, EC 5.4.2.7, 2.7.5.6
   deoxyribose-1-phosphate ⇌ deoxyribose-5-phosphate  (cytosol)
   Genes: KDHFCO_08300

11. purine-nucleoside:phosphate ribosyltransferase, EC 2.4.2.1
   Phosphate + Nebularine ⇌ Ribose 1-phosphate + Purine  (cytosol)
   Genes: KDHFCO_08290

12. D-Ribose 1,5-phosphomutase, EC 5.4.2.7, 2.7.5.6
   Ribose 1-phosphate ⇌ alpha-D-Ribose 5-phosphate  (cytosol)
   Genes: KDHFCO_08300

13. N-Ribosylnicotinamide:orthophosphate ribosyltransferase, EC 2.4.2.1
   Phosphate + N-Ribosylnicotinamide → H+ + Ribose 1-phosphate + Nicotinamide  (cytosol)
   Genes: KDHFCO_08290

14. Nicotinate D-ribonucleoside:orthophosphate ribosyltransferase, EC 2.4.2.1
   Phosphate + Nicotinate D-ribonucleoside → H+ + Ribose 1-phosphate + Niacin  (cytosol)
   Genes: KDHFCO_08290

15. Xanthosine:orthophosphate ribosyltransferase, EC 2.4.2.1
   Phosphate + Xanthosine → Ribose 1-phosphate + XAN  (cytosol)
   Genes: KDHFCO_08290

16. Deoxyadenosine aminohydrolase, EC 3.5.4.4
   H2O + H+ + Deoxyadenosine → NH3 + Deoxyinosine  (cytosol)
   Genes: KDHFCO_01595

Genes: KDHFCO_08300, KDHFCO_01595, KDHFCO_08290, KDHFCO_05560

Subsystem: purine ribonucleosides degradation